mitoMAP (BondonMickael/M_xanthus-E_coli-Predation): Proline synthesis
Organism: Mus musculus
4 reactions and 4 genes.

reaction | equation | compartment | EC | gene rule | PMID
GLU5Km ATP + L-Glutamate --> ADP + L-Glutamyl 5-phosphate | ATP + L-Glutamate -> ADP + L-Glutamyl 5-phosphate | mitochondrion | 2.7.2.11 | Aldh18a1 or ENSG00000059573 | -
G5SDym L-Glutamyl 5-phosphate + NADPH + H+ --> L-Glutamate 5-semialdehyde + Orthophosphate + NADP+ | H + NADPH + L-Glutamyl 5-phosphate <-> NADP + Orthophosphate + L-Glutamate 5-semialdehyde | mitochondrion | 1.2.1.41 | Aldh18a1 or ENSG00000059573 | -
P5CRm (S)-1-Pyrroline-5-carboxylate + NADPH + H+ --> L-Proline + NADP+ | 2 H + NADPH + (S)-1-Pyrroline-5-carboxylate -> NADP + L-Proline | mitochondrion | 1.5.1.2 | Pycr1 or ENSG00000183010 | -
P5CRxm (S)-1-Pyrroline-5-carboxylate + NADH + H+ --> L-Proline + NAD+ | 2 H + NADH + (S)-1-Pyrroline-5-carboxylate -> NAD + L-Proline | mitochondrion | 1.5.1.2 | Pycr1 or ENSG00000183010 | -

Genes: Aldh18a1, ENSG00000059573, Pycr1, ENSG00000183010